One subsystem of KBase model GCF_000196295.1, a genome-scale metabolic model of Neisseria lactamica 020-06: 11 reactions and 7 genes.
The model file names no subsystems; reactions are grouped by the subsystem or pathway that their identifiers have in BiGG, VMH, KEGG or MetaCyc, so a group may be only a fragment of its pathway.

1. CoA:apo-[acyl-carrier-protein] pantetheinephosphotransferase, EC 2.7.8.-, 2.7.8.7
   CoA + apo-ACP <=> Adenosine 3-5-bisphosphate + ACP  (cytosol)
   Genes: NLA_RS02620
   KEGG R01625

2. (R)-Pantoate:NADP+ 2-oxidoreductase, EC 1.1.1.169
   NADP + Pantoate <=> NADPH + H+ + 2-Dehydropantoate  (cytosol)
   Genes: NLA_RS03780
   KEGG R02472

3. 5,10-Methylenetetrahydrofolate:3-methyl-2-oxobutanoate hydroxymethyltransferase, EC 2.1.2.11
   H2O + 3-Methyl-2-oxobutanoate + 5-10-Methylenetetrahydrofolate <=> Tetrahydrofolate + 2-Dehydropantoate  (cytosol)
   Genes: NLA_RS07175
   KEGG R01226

4. 2,3-Dihydroxy-3-methylbutanoate:NADP+ oxidoreductase (isomerizing), EC 1.1.1.86
   NADPH + H+ + ALCTT <=> NADP + 2,3-Dihydroxy-isovalerate  (cytosol)
   Genes: NLA_RS03780
   KEGG R03051

5. 2,3-Dihydroxy-3-methylbutanoate hydro-lyase, EC 4.2.1.9
   2,3-Dihydroxy-isovalerate => H2O + 3-Methyl-2-oxobutanoate  (cytosol)
   Genes: NLA_RS05135
   KEGG R01209

6. ATP:pantothenate 4'-phosphotransferase, EC 2.7.1.33
   ATP + PAN => ADP + H+ + 4-phosphopantothenate  (cytosol)
   KEGG R03018

7. (R)-4'-Phosphopantothenate:L-cysteine ligase, EC 6.3.2.5
   CTP + L-Cysteine + 4-phosphopantothenate => PPi + CMP + 2 H+ + (R)-4'-Phosphopantothenoyl-L-cysteine  (cytosol)
   Genes: NLA_RS03295
   KEGG R04231

8. N-[(R)-4'-Phosphopantothenoyl]-L-cysteine carboxy-lyase, EC 4.1.1.36
   H+ + (R)-4'-Phosphopantothenoyl-L-cysteine => CO2 + Phosphopantetheine  (cytosol)
   Genes: NLA_RS03295
   KEGG R03269

9. ATP:pantetheine-4'-phosphate adenylyltransferase, EC 2.7.7.3
   ATP + Phosphopantetheine <=> PPi + Dephospho-CoA  (cytosol)
   Genes: NLA_RS01875
   KEGG R03035

10. ATP:dephospho-CoA 3'-phosphotransferase, EC 2.7.1.24
   ATP + Dephospho-CoA => ADP + CoA + H+  (cytosol)
   Genes: NLA_RS02045
   KEGG R00130

11. (R)-4'-Phosphopantothenate:L-cysteine ligase, EC 6.3.2.5, 6.3.2.51
   ATP + L-Cysteine + 4-phosphopantothenate => PPi + AMP + 2 H+ + (R)-4'-Phosphopantothenoyl-L-cysteine  (cytosol)
   Genes: NLA_RS03295
   KEGG R04230

Genes: NLA_RS03295, NLA_RS05135, NLA_RS02045, NLA_RS01875, NLA_RS02620, NLA_RS03780, NLA_RS07175

Subsystem: Pantothenate and CoA biosynthesis